Cardiolipin Biosynthesis CL(10:0/13:0/i-15:0/22:0) (SMP0177312)

Organism: Homo sapiens
Category: Metabolic

Description:
Cardiolipin (CL) is an important component of the inner mitochondrial membrane where it constitutes about 20% of the total lipid composition. It is essential for the optimal function of numerous enzymes that are involved in mitochondrial energy metabolism (Wikipedia). Cardiolipin biosynthesis occurs mainly in the mitochondria, but there also exists an alternative synthesis route for CDP-diacylglycerol that takes place in the endoplasmic reticulum. This second route may supplement this pathway. All membrane-localized enzymes are coloured dark green in the image. First, dihydroxyacetone phosphate (or glycerone phosphate) from glycolysis is used by the cytosolic enzyme glycerol-3-phosphate dehydrogenase [NAD(+)] to synthesize sn-glycerol 3-phosphate. Second, the mitochondrial outer membrane enzyme glycerol-3-phosphate acyltransferase esterifies an acyl-group to the sn-1 position of sn-glycerol 3-phosphate to form 1-acyl-sn-glycerol 3-phosphate (lysophosphatidic acid or LPA). Third, the enzyme 1-acyl-sn-glycerol-3-phosphate acyltransferase converts LPA into phosphatidic acid (PA or 1,2-diacyl-sn-glycerol 3-phosphate) by esterifying an acyl-group to the sn-2 position of the glycerol backbone. PA is then transferred to the inner mitochondrial membrane to continue cardiolipin synthesis. Fourth, magnesium-dependent phosphatidate cytidylyltransferase catalyzes the conversion of PA into CDP-diacylglycerol. Fifth, CDP-diacylglycerol--glycerol-3-phosphate 3-phosphatidyltransferase synthesizes phosphatidylglycerophosphate (PGP). Sixth, phosphatidylglycerophosphatase and protein-tyrosine phosphatase dephosphorylates PGP to form phosphatidylglycerol (PG). Last, cardiolipin synthase catalyzes the synthesis of cardiolipin by transferring a phosphatidyl group from a second CDP-diacylglycerol to PG. It requires a divalent metal cation cofactor.

References:
PMID 16678169, PMID 21173190, PMID 22409430, PMID 16460752, PMID 24549054, PMID 7772607, PMID 14702039, PMID 17974005